One subsystem of Generated by homology with MetaCyc database (JunGeng/Microbiota-D3), a genome-scale metabolic model of Coprobacillus cateniformis: 3 reactions and 3 genes.

reaction | equation | compartment | EC | gene rule | PMID
decanoate oxidase | Decanoyl-ACP + oxygen => hydrogen peroxide + O-(S-2E-decenoylpantetheine-4'-phosphoryl)-L-serine residue | system | 1.3.3.6 | HMPREF0273_RS0115445 | -
trans-2-decenoyl-ACP isomerase;(2E)-dec-2-enoyl-[acp] isomerase;trans-2-decenoyl-[acyl-carrier-protein] isomerase;trans-2-decenoyl-[acyl-carrier protein] isomerase | O-(S-2E-decenoylpantetheine-4'-phosphoryl)-L-serine residue <=> Cis-delta-3-decenoyl-ACPs | system | 5.3.3.14 | HMPREF0273_RS0115445 or fabZ | -
(5Z)-3-oxo-dodec-5-enoyl-[acp] synthase;beta-keto-cis-Delta5-dodecenoyl-[acp] synthase | Cis-delta-3-decenoyl-ACPs + Malonyl-acyl-carrierprotein- + H+ => Acyl carrier protein + CO2 + O-[S-3-oxo-(5Z-dodecenoylpantetheine)-4'-phosphoryl]-L-serine residue | system | 2.3.1.179, 2.3.1.41 | fabF | 11566998

Genes: HMPREF0273_RS0115445, fabZ, fabF

Subsystem: (5Z)-dodecenoate biosynthesis II